A KEGG organism pathway
Organism: Hydrogenophaga sp. ANAO-22 (Prokaryotes > Bacteria > Betaproteobacteria > Hydrogenophaga)
The steps and any description are KEGG's general ones. This genome's genes are matched to them by orthology.

Reactions:
  D-Ornithine <=> 5-Amino-2-oxopentanoic acid. D-Ornithine + 2-Oxo acid <=> 5-Amino-2-oxopentanoic acid + D-Amino acid (R02459, EC 2.6.1.21). Catalysed by D-alanine transaminase: ABSY19_12450.
  D-Arginine <=> 5-Guanidino-2-oxopentanoate. D-Arginine + 2-Oxo acid <=> 5-Guanidino-2-oxopentanoate + D-Amino acid (R02924, EC 2.6.1.21). Catalysed by D-alanine transaminase: ABSY19_12450.
  L-Alanine <=> D-Alanine (R00401, EC 5.1.1.1). Catalysed by alanine racemase: alr (ABSY19_13155).
  D-Alanine <=> Pyruvate. D-Alanine + 2-Oxoglutarate <=> Pyruvate + D-Glutamate (R01148, EC 2.6.1.21). Catalysed by D-alanine transaminase: ABSY19_12450.
  D-Alanine => D-Alanyl-D-alanine. ATP + 2 D-Alanine <=> ADP + Orthophosphate + D-Alanyl-D-alanine (R01150, EC 6.3.2.4). Catalysed by D-alanine-D-alanine ligase: ABSY19_18720.
  D-Alanine <=> Pyruvate. D-Amino acid + Pyruvate <=> 2-Oxo acid + D-Alanine (R01344, EC 2.6.1.21). Catalysed by D-alanine transaminase: ABSY19_12450.
  L-Aspartate <=> D-Aspartate (R00491, EC 5.1.1.13). Catalysed by aspartate racemase: ABSY19_15050.
  D-Glutamine => D-Glutamate. D-Glutamine + H2O <=> D-Glutamate + Ammonia (R01579, EC 3.5.1.2). Catalysed by glutaminase: ABSY19_14205.
  D-Glutamate => UDP-N-acetylmuramoyl-L-alanyl-D-glutamate. ATP + UDP-N-acetylmuramoyl-L-alanine + D-Glutamate <=> ADP + Orthophosphate + UDP-N-acetylmuramoyl-L-alanyl-D-glutamate (R02783, EC 6.3.2.9). Catalysed by UDP-N-acetylmuramoylalanine--D-glutamate ligase: murD (ABSY19_18700).
  L-Glutamate <=> D-Glutamate (R00260, EC 5.1.1.3). Catalysed by glutamate racemase: murI (ABSY19_26375).
  D-Phenylalanine => Phenylpyruvate. D-Phenylalanine + H2O + Quinone <=> Phenylpyruvate + Ammonia + Hydroquinone (R01374, EC 1.4.5.1). Catalysed by D-amino-acid dehydrogenase: ABSY19_01700, ABSY19_11520, ABSY19_13525, ABSY19_25765.
  D-Phenylalanine <=> Phenylpyruvate. D-Phenylalanine + 2-Oxoglutarate <=> Phenylpyruvate + D-Glutamate (R01582, EC 2.6.1.21). Catalysed by D-alanine transaminase: ABSY19_12450.
  D-Threonine <=> Acetaldehyde + Glycine. D-Threonine <=> Glycine + Acetaldehyde (R08195, EC 4.1.2.42). Catalysed by D-threonine aldolase: ABSY19_10525.
  LL-2,6-Diaminoheptanedioate <=> meso-2,6-Diaminoheptanedioate (R02735, EC 5.1.1.7). Catalysed by diaminopimelate epimerase: dapF (ABSY19_18620).
  meso-2,6-Diaminoheptanedioate => L-Lysine. meso-2,6-Diaminoheptanedioate <=> L-Lysine + CO2 (R00451, EC 4.1.1.20). Catalysed by diaminopimelate decarboxylase: lysA (ABSY19_08840).
  D-Lysine => 6-Amino-2-oxohexanoate. D-Lysine + 2-Oxo acid <=> 6-Amino-2-oxohexanoate + D-Amino acid (R02851, EC 2.6.1.21). Catalysed by D-alanine transaminase: ABSY19_12450.

This pathway is D-Amino acid metabolism - Hydrogenophaga sp. ANAO-22.
KEGG pathway hyda00470
Class: Metabolism > Metabolism of other amino acids
